One subsystem of Stanieria-Cyanosphaera (paromita98/RECONSTRUCTION-OF-GENOME-SCALE-METABOLIC-MODEL), a genome-scale metabolic model of Stanieria cyanosphaera: 27 reactions and 8 genes.

1. phosphate:oxaloacetate carboxy-lyase (adding phosphate;phosphoenolpyruvate-forming), EC 4.1.1.31
   H2O + CO2 + Phosphoenolpyruvate → Phosphate + H+ + Oxaloacetate  (cytosol)
   Genes: NC_019748_1_4270648_4273689

2. acetyl-CoA:oxaloacetate C-acetyltransferase (thioester-hydrolysing), EC 2.3.3.3, 2.3.3.16, 2.3.3.1, 4.1.3.7
   H2O + Acetyl-CoA + Oxaloacetate → H+ + CoA + Citrate  (cytosol)
   Genes: NC_019748_1_1416239_1415154

3. citrate hydroxymutase, EC 4.2.1.3, 4.2.1.4
   Citrate ⇌ Isocitrate  (cytosol)
   Genes: NC_019748_1_3231240_3233834

4. Isocitrate:NADP+ oxidoreductase (decarboxylating), EC 1.1.1.42
   NADP + Isocitrate → CO2 + 2-Oxoglutarate + NADPH  (cytosol)
   Genes: NC_019748_1_4218202_4216796

5. Isocitrate:NADP+ oxidoreductase (decarboxylating), EC 1.1.1.42
   NADP + Isocitrate ⇌ H+ + NADPH + Oxalosuccinate  (cytosol)
   Genes: NC_019748_1_4218202_4216796

6. oxalosuccinate carboxy-lyase (2-oxoglutarate-forming), EC 1.1.1.42
   H+ + Oxalosuccinate → CO2 + 2-Oxoglutarate  (cytosol)
   Genes: NC_019748_1_4218202_4216796

7. Isocitrate:NADP+ oxidoreductase, EC 1.1.1.42
   NADP + D-threo-Isocitric acid ⇌ H+ + NADPH + Oxalosuccinate  (cytosol)
   Genes: NC_019748_1_4218202_4216796

8. Isocitrate:NADP+ oxidoreductase, EC 1.1.1.42
   NADP + D-erythro-Isocitric acid ⇌ H+ + NADPH + Oxalosuccinate  (cytosol)
   Genes: NC_019748_1_4218202_4216796

9. isocitrate hydro-lyase (cis-aconitate-forming), EC 4.2.1.3, 4.2.1.4
   Isocitrate ⇌ H2O + cis-Aconitate  (cytosol)
   Genes: NC_019748_1_3231240_3233834

10. citrate hydro-lyase (cis-aconitate-forming), EC 4.2.1.3, 4.2.1.4
   Citrate ⇌ H2O + cis-Aconitate  (cytosol)
   Genes: NC_019748_1_3231240_3233834

11. isocitrate hydro-lyase (cis-aconitate-forming), EC 4.2.1.3, 4.2.1.4
   D-threo-Isocitric acid ⇌ H2O + cis-Aconitate  (cytosol)
   Genes: NC_019748_1_3231240_3233834

12. isocitrate hydro-lyase (cis-aconitate-forming), EC 4.2.1.3, 4.2.1.4
   D-erythro-Isocitric acid ⇌ H2O + cis-Aconitate  (cytosol)
   Genes: NC_019748_1_3231240_3233834

13. citrate hydroxymutase, EC 4.2.1.3, 4.2.1.4
   Citrate ⇌ D-threo-Isocitric acid  (cytosol)
   Genes: NC_019748_1_3231240_3233834

14. Isocitrate:NADP+ oxidoreductase (decarboxylating), EC 1.1.1.42
   NADP + D-threo-Isocitric acid → CO2 + 2-Oxoglutarate + NADPH  (cytosol)
   Genes: NC_019748_1_4218202_4216796

15. citrate hydroxymutase, EC 4.2.1.3, 4.2.1.4
   Citrate ⇌ D-erythro-Isocitric acid  (cytosol)
   Genes: NC_019748_1_3231240_3233834

16. Isocitrate:NADP+ oxidoreductase (decarboxylating), EC 1.1.1.42
   NADP + D-erythro-Isocitric acid → CO2 + 2-Oxoglutarate + NADPH  (cytosol)
   Genes: NC_019748_1_4218202_4216796

17. (S)-Malate:oxygen oxidoreductase, EC 1.1.5.4, 1.1.3.3
   O2 + L-Malate → H2O2 + Oxaloacetate  (cytosol)
   Genes: NC_019748_1_4227751_4229052

18. (S)-malate hydro-lyase (fumarate-forming), EC 4.2.1.2
   L-Malate ⇌ H2O + Fumarate  (cytosol)
   Genes: NC_019748_1_273229_274602

19. fumarate reductase, EC 1.3.5.1
   Fumarate + Menaquinol 8 → Succinate + Menaquinone 8  (cytosol)
   Genes: NC_019748_1_1570805_1570092 and NC_019748_1_2134632_2136218

20. fumarate reductase complex (i.e. FRD, involved in anaerobic respiration, repressed in aerobic respiration), EC 1.3.5.1
   Succinate + Ubiquinone-8 → Fumarate + Ubiquinol-8  (cytosol)
   Genes: NC_019748_1_2134632_2136218

21. fumarate reductase, EC 1.3.5.1
   Fumarate + 2-Demethylmenaquinol 8 → Succinate + 2-Demethylmenaquinone 8  (cytosol)
   Genes: NC_019748_1_1570805_1570092 and NC_019748_1_2134632_2136218

22. Succinic dehydrogenase, EC 1.3.5.1
   Succinate + Ubiquinone-6 → Fumarate + Ubiquinol-6  (cytosol)
   Genes: NC_019748_1_2134632_2136218

23. succinate dehydrogenase (menaquinol 7:0 proton), EC 1.3.5.1
   Fumarate [cytosol] + mql7 [extracellular space] ⇌ Succinate [cytosol] + Menaquinone 7 [extracellular space]
   Genes: NC_019748_1_1570805_1570092 and NC_019748_1_2134632_2136218

24. succinate dehydrogenase (methylmenaquinol 7: 0proton), EC 1.3.5.1
   Fumarate [cytosol] + methymenaquinol 7 [extracellular space] → Succinate [cytosol] + methylmenaquinone 7 [extracellular space]
   Genes: NC_019748_1_1570805_1570092 and NC_019748_1_2134632_2136218

25. Malate dehydrogenase (menaquinone 8 as acceptor), EC 1.1.5.4, 1.1.3.3
   L-Malate + Menaquinone 8 → Oxaloacetate + Menaquinol 8  (cytosol)
   Genes: NC_019748_1_4227751_4229052

26. FAD-dependent malate dehydrogenase, EC 1.1.5.4, 1.1.3.3
   L-Malate + Ubiquinone-8 → Oxaloacetate + Ubiquinol-8  (cytosol)
   Genes: NC_019748_1_4227751_4229052

27. MDH4, EC 1.1.5.4, 1.1.3.3
   L-Malate + Menaquinone6 → Oxaloacetate + Menaquinol6  (cytosol)
   Genes: NC_019748_1_4227751_4229052

Genes: NC_019748_1_4218202_4216796, NC_019748_1_4270648_4273689, NC_019748_1_1416239_1415154, NC_019748_1_4227751_4229052, NC_019748_1_273229_274602, NC_019748_1_3231240_3233834, NC_019748_1_1570805_1570092, NC_019748_1_2134632_2136218

Subsystem: partial TCA cycle (obligate autotrophs)